1496.6003.PATRIC.KEGGprot.bhi (csbl/cdifficile_diet_interactions): D-Alanine metabolism
Organism: an organism or community that the file does not name
3 reactions and 6 genes.
The model file names no subsystems; reactions are grouped by the subsystem or pathway that their identifiers have in BiGG, VMH, KEGG or MetaCyc, so a group may be only a fragment of its pathway.
Identifiers like cth:Cthe_2697 are KEGG genes, often of other species, which seem to stand in for this genome's matching genes.

reaction | equation | compartment | EC | gene rule | PMID
ALAR | L-Alanine ⇌ D-Alanine | cytosol | 5.1.1.1 | cth:Cthe_2697 or cdf:CD630_34630 | -
D-Alanine:poly(ribitol phosphate) ligase (AMP-forming) | D-Alanine + (Ribitol phosphate)n + ATP ⇌ O-D-Alanyl-poly(ribitol phosphate) + PPi + AMP + H+ | cytosol | 6.1.1.13 | cdf:CD630_28510 or cdf:CD630_28530 | -
ALAALAr | ATP + 2 D-Alanine → ADP + Phosphate + H+ + Ala-Ala | cytosol | 6.3.2.4 | mmn:midi_01206 or cdf:CD630_14080 | -

Genes: cdf:CD630_28510, cdf:CD630_28530, cth:Cthe_2697, cdf:CD630_34630, mmn:midi_01206, cdf:CD630_14080